Path2Models BMID000000142528: Histidine metabolism
Organism: Streptococcus suis (strain JS14)
1 reaction and 1 gene.
The model assigns no subsystems; reactions are grouped by the KEGG pathway of their KEGG reaction, so a group may be only a fragment of its pathway. Arrows are two-way because the pipeline did not curate directions.

1. 5-Amino-2-oxopentanoate:2-oxoglutarate aminotransferase, EC 2.6.1.9
   3-(imidazol-4-yl)-2-oxopropyl phosphate(2-) + L-glutamate ⇌ L-histidinol phosphate(1-) + 2-oxoglutarate  (intracellular)
   Genes: SSUJS14_0903